Pathway: Degradation of flavonoids - Rickettsia prowazekii Rp22
KEGG pathway rpq00946
Organism: Rickettsia prowazekii Rp22 (Prokaryotes > Bacteria > Alphaproteobacteria > Rickettsia)
Derived from the reference map by orthology, which does not show that the pathway is active here.
Class: Metabolism > Biosynthesis of other secondary metabolites

[Reactions]
  Daidzin => Daidzein. Daidzin + H2O <=> Daidzein + beta-D-Glucose (R13051, EC 3.2.1.21). Catalysed by beta-glucosidase: rpr22_CDS684.
  Genistin => Genistein. Genistin + H2O <=> Genistein + beta-D-Glucose (R13052, EC 3.2.1.21). Catalysed by beta-glucosidase: rpr22_CDS684.
  Isoquercitrin => Quercetin. Isoquercitrin + H2O <=> Quercetin + beta-D-Glucose (R13065, EC 3.2.1.21). Catalysed by beta-glucosidase: rpr22_CDS684.
  Naringenin 7-O-beta-D-glucoside => Naringenin. Naringenin 7-O-beta-D-glucoside + H2O <=> Naringenin + beta-D-Glucose (R13081, EC 3.2.1.21). Catalysed by beta-glucosidase: rpr22_CDS684.
